CD196_heme (qBioTurin/EpiCell_CDifficile): COA SYNTHESIS
Organism: Clostridioides difficile CD196
3 reactions and 4 genes.
The model file names no subsystems; reactions are grouped by the subsystem or pathway that their identifiers have in BiGG, VMH, KEGG or MetaCyc, so a group may be only a fragment of its pathway.

- H+ + NADPH + 2-Dehydropantoate ⇌ NADP+ + (R)-Pantoate in the cytosol. 2 dehydropantoate 2 reductase, encoded by 645462.11.peg.205 or 645462.11.peg.1501.
- H+ + ATP + Pantetheine 4'-phosphate → Diphosphate + Dephospho-CoA in the cytosol. Phosphopantetheine adenylyltransferase (EC 2.7.7.3), encoded by 645462.11.peg.2550.
- CTP + L-cysteine + D-4'-Phosphopantothenate → H+ + Diphosphate + CMP + N-((R)-4-Phosphopantothenoyl)-L-cysteine in the cytosol. (R)-4-Phosphopantothenate:L-cysteine ligase EC:6.3.2.5, encoded by 645462.11.peg.2581.

Genes: 645462.11.peg.205, 645462.11.peg.1501, 645462.11.peg.2550, 645462.11.peg.2581